One subsystem of SRR9220114.asm1 (Gibbons-Lab/2021_microbiome_course_data), a genome-scale metabolic model of an organism or community that the file does not name: 60 reactions and 118 genes.
The model file names no subsystems; reactions are grouped by the subsystem or pathway that their identifiers have in BiGG, VMH, KEGG or MetaCyc, so a group may be only a fragment of its pathway.

- ADP [cytosol] + 4 H+ [periplasm] + Phosphate [cytosol] <=> ATP [cytosol] + H2O [cytosol] + 3 H+ [cytosol]. ATP synthase (four protons for one ATP) (periplasm) (EC 3.6.3.14), encoded by (k141_24_10 and k141_24_11 and k141_24_12 and k141_24_13 and k141_24_14 and k141_24_15 and k141_24_16 and k141_24_9) or (k141_24_10 and k141_24_11 and k141_24_12 and k141_24_13 and k141_24_14 and k141_24_15 and k141_24_16 and k141_24_8 and k141_24_9).
- ATP [cytosol] + Calcium [extracellular space] + H2O [cytosol] => ADP [cytosol] + Calcium [cytosol] + H+ [cytosol] + Phosphate [cytosol]. Calcium transport via ABC system (EC 3.6.3.8), encoded by k141_273_9.
- 2 Ferrocytochrome c C42H53FeN8O6S2 + 0.5 O2 => 2 Ferricytochrome c C42H52FeN8O6S2 + H2O in the cytosol. CYO1b, encoded by k141_117_13 and k141_117_14.
- 2 H+ [cytosol] + 0.5 O2 [cytosol] + Ubiquinol-8 [cytosol] => H2O [cytosol] + 2 H+ [extracellular space] + Ubiquinone-8 [cytosol]. Cytochrome oxidase bd (ubiquinol-8: 2 protons), encoded by k141_220_10 or (k141_220_10 and k141_296_15) or (k141_117_12 and k141_117_13 and k141_117_14 and k141_117_15 and k141_117_16 and k141_220_10 and k141_220_11) or (k141_117_12 and k141_117_13 and k141_117_14 and k141_117_15 and k141_117_16 and k141_220_10 and k141_284_148).
- 2 H+ [cytosol] + 0.5 O2 [cytosol] + Ubiquinol-8 [cytosol] => H2O [cytosol] + 2 H+ [periplasm] + Ubiquinone-8 [cytosol]. Cytochrome oxidase bd (ubiquinol-8: 2 protons) (periplasm), encoded by (k141_220_10 and k141_220_11) or (k141_284_147 and k141_284_148) or (k141_220_10 and k141_220_11 and k141_220_9).
- 4 H+ [cytosol] + 0.5 O2 [cytosol] + Ubiquinol-8 [cytosol] => H2O [cytosol] + 4 H+ [periplasm] + Ubiquinone-8 [cytosol]. Cytochrome oxidase bo3 (ubiquinol-8: 4 protons) (periplasm), encoded by k141_117_12 and k141_117_13 and k141_117_14 and k141_117_15.
- 2 Ferrocytochrome c C42H53FeN8O6S2 [cytosol] + 2 H+ [cytosol] + 0.5 O2 [cytosol] => 2 Ferricytochrome c C42H52FeN8O6S2 [cytosol] + H2O [cytosol] + 2 H+ [periplasm]. Cytochrome c oxidase aa3  2 protons1 electron    periplasm, encoded by k141_117_13 and k141_117_14.
- Formate [periplasm] + 2 H+ [cytosol] + Ubiquinone-8 [cytosol] => CO2 [periplasm] + H+ [periplasm] + Ubiquinol-8 [cytosol]. Formate dehydrogenase (quinone-8) (periplasm), encoded by (k141_243_10 and k141_243_11) or (k141_156_4 and k141_156_5 and k141_156_6) or (k141_156_4 and k141_243_10 and k141_243_11) or (k141_243_10 and k141_243_11 and k141_243_9).
- Formate [periplasm] + 2 H+ [cytosol] + Ubiquinone-8 [cytosol] => CO2 [cytosol] + H+ [periplasm] + Ubiquinol-8 [cytosol]. Formate dehydrogenase (quinone-8) (periplasm) (EC 1.2.2.1), encoded by (k141_156_4 and k141_156_5 and k141_156_6) or (k141_243_10 and k141_243_11 and k141_243_9).
- Glycerol 3-phosphate + Ubiquinone-8 => Dihydroxyacetone phosphate + Ubiquinol-8 in the cytosol. Glycerol-3-phosphate dehydrogenase (ubiquinone-8), encoded by k141_190_83 or (k141_150_56 and k141_150_57) or (k141_150_55 and k141_150_56 and k141_150_57).
- D-Glucose [periplasm] + H2O [periplasm] + Ubiquinone-8 [cytosol] => D-Gluconate [periplasm] + H+ [periplasm] + Ubiquinol-8 [cytosol]. Glucose dehydrogenase (ubiquinone-8 as acceptor) (periplasm), encoded by k141_264_93 or k141_303_13.
- Hydrogen [cytosol] + 2 H+ [cytosol] + Ubiquinone-8 [cytosol] => 2 H+ [periplasm] + Ubiquinol-8 [cytosol]. Hydrogenase (ubiquinone-8: 2 protons) (periplasm), encoded by (k141_138_12 and k141_138_9) or (k141_284_153 and k141_284_154) or (k141_284_152 and k141_284_153 and k141_284_154) or (k141_138_10 and k141_138_11 and k141_138_12 and k141_138_9) or (k141_147_30 and k141_74_59 and k141_74_60 and k141_74_62 and k141_74_63 and k141_74_64) or (k141_74_59 and k141_74_60 and k141_74_61 and k141_74_62 and k141_74_63 and k141_74_64).
- D-Lactate + Ubiquinone-8 => Pyruvate + Ubiquinol-8 in the cytosol. D-lactate dehydrogenase, encoded by k141_272_18 or (k141_67_44 and k141_67_45 and k141_67_46).
- H2O + Pyruvate + Ubiquinone-8 => Acetate + CO2 + Ubiquinol-8 in the cytosol. Pyruvate oxidase, encoded by k141_264_128.
- L-Lactate + Ubiquinone-8 => Pyruvate + Ubiquinol-8 in the cytosol. L-Lactate dehydrogenase (ubiquinone) (EC 1.1.2.3), encoded by k141_318_58 or (k141_231_5 and k141_231_6 and k141_231_7).
- 4 H+ [cytosol] + NADH [cytosol] + Ubiquinone-8 [cytosol] => 3 H+ [periplasm] + NAD+ [cytosol] + Ubiquinol-8 [cytosol]. NADH dehydrogenase (ubiquinone-8 & 3 protons) (periplasm) (EC 1.6.5.3), encoded by (k141_150_100 and k141_150_89 and k141_150_90 and k141_150_91 and k141_150_92 and k141_150_93 and k141_150_94 and k141_150_96 and k141_150_97 and k141_150_98 and k141_150_99) or (k141_150_100 and k141_150_88 and k141_150_89 and k141_150_90 and k141_150_91 and k141_150_92 and k141_150_93 and k141_150_94 and k141_150_95 and k141_150_96 and k141_150_97 and k141_150_98 and k141_150_99).
- H+ + NADH + Ubiquinone-8 => NAD+ + Ubiquinol-8 in the cytosol. NADH dehydrogenase (ubiquinone-8 ), encoded by k141_150_88 or k141_24_34 or k141_284_130 or k141_284_35 or k141_342_65 or (k141_150_100 and k141_150_88 and k141_150_89 and k141_150_90 and k141_150_91 and k141_150_92 and k141_150_93 and k141_150_94 and k141_150_95 and k141_150_96 and k141_150_97 and k141_150_98 and k141_150_99 and k141_284_35) or (k141_150_100 and k141_150_88 and k141_150_89 and k141_150_90 and k141_150_91 and k141_150_92 and k141_150_93 and k141_150_94 and k141_150_95 and k141_150_96 and k141_150_97 and k141_150_98 and k141_150_99 and k141_4_69).
- H+ + NADPH + Ubiquinone-8 => NADP+ + Ubiquinol-8 in the cytosol. NADPH Quinone Reductase (Ubiquinone-8), encoded by k141_76_54 or k141_82_22.
- NAD+ + NADPH => NADH + NADP+ in the cytosol. NAD transhydrogenase (EC 1.6.1.1, 1.6.1.2, 1.6.1.3), encoded by k141_172_9 or k141_4_69 or (k141_172_10 and k141_172_9).
- 2 H+ [cytosol] + Nitrate [cytosol] + Ubiquinol-8 [cytosol] => H2O [cytosol] + 2 H+ [extracellular space] + Nitrite [cytosol] + Ubiquinone-8 [cytosol]. Nitrate reductase (Ubiquinol-8), encoded by k141_69_11 or (k141_136_6 and k141_136_7 and k141_136_9).
- 5 H+ + 3 NADH + Nitrite => 2 H2O + 3 NAD+ + Ammonium in the cytosol. Nitrite Reductase (NADH) (EC 1.7.1.15, 1.7.1.4), encoded by k141_190_28 or (k141_190_28 and k141_190_29).
- 2 H+ [cytosol] + Nitrate [cytosol] + Ubiquinol-8 [cytosol] => H2O [cytosol] + 2 H+ [periplasm] + Nitrite [cytosol] + Ubiquinone-8 [cytosol]. Nitrate reductase (Ubiquinol-8) (periplasm), encoded by (k141_136_6 and k141_136_7 and k141_136_8 and k141_136_9) or (k141_69_10 and k141_69_11 and k141_69_8 and k141_69_9).
- ATP + Phosphate => ADP + Diphosphate in the cytosol. Polyphosphate kinase, encoded by k141_147_44.
- ATP + Diphosphate => ADP + Inorganic triphosphate in the cytosol. Polyphosphate kinase, encoded by k141_147_44.
- 2 O2 + Ubiquinol-8 => 2 H+ + 2 Superoxide anion + Ubiquinone-8 in the cytosol. Quinol monooxygenase (Ubiquinol-8), encoded by k141_76_53.
- FADH2 + Ubiquinone-8 => FAD + Ubiquinol-8 in the cytosol. Succinate dehyrdogenase, encoded by k141_42_3 or (k141_220_30 and k141_220_31 and k141_220_32 and k141_220_33).
- Ubiquinone-8 + Succinate => Fumarate + Ubiquinol-8 in the cytosol. Succinate dehydrogenase (irreversible), encoded by (k141_220_30 and k141_220_31) or (k141_220_30 and k141_220_31 and k141_220_33) or (k141_220_30 and k141_220_31 and k141_220_32 and k141_220_33).
- Ubiquinol-8 [cytosol] + Tetrathionate [periplasm] => 2 H+ [periplasm] + Ubiquinone-8 [cytosol] + 2 Thiosulfate [periplasm]. Tetrathionate Dehydrogenase ubiquinone 8  periplasm, encoded by k141_140_94.
- 2 H+ [periplasm] + Menaquinol 8 [cytosol] + Thiosulfate [periplasm] => Hydrogen sulfide [periplasm] + 2 H+ [cytosol] + Menaquinone 8 [cytosol] + Sulfite [periplasm]. Thiosulfate Dehydrogenase menaquinone 8  periplasm, encoded by k141_293_25 and k141_293_26 and k141_296_8.
- Formate [periplasm] + 2 H+ [cytosol] + Menaquinone 8 [cytosol] => CO2 [periplasm] + H+ [periplasm] + Menaquinol 8 [cytosol]. Formate Dehydrogenase (menaquinone-8) (periplasm), encoded by (k141_243_10 and k141_243_11) or (k141_156_4 and k141_156_5 and k141_156_6) or (k141_156_4 and k141_243_10 and k141_243_11) or (k141_243_10 and k141_243_11 and k141_243_9).
- 2 H+ [cytosol] + Menaquinol 8 [cytosol] + 0.5 O2 [cytosol] => H2O [cytosol] + 2 H+ [periplasm] + Menaquinone 8 [cytosol]. Cytochrome oxidase bd (menaquinol-8: 2 protons) (periplasm), encoded by (k141_220_10 and k141_220_11) or (k141_284_147 and k141_284_148) or (k141_220_10 and k141_220_11 and k141_296_15 and k141_296_16).
- Formate [periplasm] + 2 H+ [cytosol] + Menaquinone 8 [cytosol] => CO2 [cytosol] + H+ [periplasm] + Menaquinol 8 [cytosol]. Formate Dehydrogenase (menaquinone-8) (periplasm) (EC 1.2.2.1), encoded by (k141_156_4 and k141_156_5 and k141_156_6) or (k141_243_10 and k141_243_11 and k141_243_9).
- Dimethyl sulfoxide [periplasm] + Menaquinol 8 [cytosol] => Dimethyl sulfide [periplasm] + H2O [periplasm] + Menaquinone 8 [cytosol]. Dimethyl sulfoxide reductase (Menaquinol 8) (periplasm), encoded by k141_296_7 or k141_322_59 or (k141_296_7 and k141_296_8) or (k141_322_59 and k141_322_60) or (k141_296_6 and k141_296_7 and k141_296_8) or (k141_172_22 and k141_172_24 and k141_172_25 and k141_296_7).
- Glycerol 3-phosphate + Menaquinone 8 => Dihydroxyacetone phosphate + Menaquinol 8 in the cytosol. Glycerol-3-phosphate dehydrogenase (menaquinone-8), encoded by k141_190_83 or (k141_150_56 and k141_150_57) or (k141_150_55 and k141_150_56 and k141_150_57).
- 2 H+ [cytosol] + Menaquinol 8 [cytosol] + Nitrate [cytosol] => H2O [cytosol] + 2 H+ [extracellular space] + Menaquinone 8 [cytosol] + Nitrite [cytosol]. Nitrate reductase (Menaquinol-8), encoded by k141_136_6 and k141_136_7 and k141_136_9 and k141_69_11.
- Hydrogen [cytosol] + 2 H+ [cytosol] + Menaquinone 8 [cytosol] => 2 H+ [periplasm] + Menaquinol 8 [cytosol]. Hydrogenase (menaquinone8: 2 protons) (periplasm), encoded by (k141_138_12 and k141_138_9) or (k141_284_153 and k141_284_154) or (k141_284_152 and k141_284_153 and k141_284_154) or (k141_138_10 and k141_138_11 and k141_138_12 and k141_138_9).
- 2 H+ [cytosol] + Menaquinol 8 [cytosol] + Nitrate [cytosol] => H2O [cytosol] + 2 H+ [periplasm] + Menaquinone 8 [cytosol] + Nitrite [cytosol]. Nitrate reductase (Menaquinol-8) (periplasm), encoded by (k141_69_10 and k141_69_11) or (k141_69_10 and k141_69_11 and k141_69_8) or (k141_136_6 and k141_136_7 and k141_136_8 and k141_136_9) or (k141_69_10 and k141_69_11 and k141_69_8 and k141_69_9).
- L-Lactate + Menaquinone 8 => Menaquinol 8 + Pyruvate in the cytosol. L-Lactate dehydrogenase (menaquinone) (EC 1.1.2.3), encoded by k141_318_58 or (k141_231_5 and k141_231_6 and k141_231_7).
- Menaquinol 8 + 2 O2 => 2 H+ + Menaquinone 8 + 2 Superoxide anion in the cytosol. Quinol monooxygenase (menaquinol 8), encoded by k141_76_53.
- H+ + Menaquinone 8 + NADH => Menaquinol 8 + NAD+ in the cytosol. NADH dehydrogenase (menaquinone-8 & 0 protons), encoded by k141_24_34 or k141_284_130 or k141_284_35 or k141_342_65 or (k141_150_88 and k141_150_89 and k141_150_90 and k141_150_91 and k141_150_92 and k141_150_95 and k141_150_96 and k141_150_98 and k141_150_99 and k141_74_59) or (k141_150_100 and k141_150_88 and k141_150_89 and k141_150_90 and k141_150_91 and k141_150_92 and k141_150_93 and k141_150_94 and k141_150_95 and k141_150_96 and k141_150_97 and k141_150_98 and k141_150_99 and k141_284_35) or (k141_150_100 and k141_150_88 and k141_150_89 and k141_150_90 and k141_150_91 and k141_150_92 and k141_150_93 and k141_150_94 and k141_150_95 and k141_150_96 and k141_150_97 and k141_150_98 and k141_150_99 and k141_4_69).
- Menaquinol 8 [cytosol] + Tetrathionate [periplasm] => 2 H+ [periplasm] + Menaquinone 8 [cytosol] + 2 Thiosulfate [periplasm]. Tetrathionate Dehydrogenase menaquinone 8  periplasm, encoded by k141_140_94.
- 4 H+ [cytosol] + Menaquinone 8 [cytosol] + NADH [cytosol] => 3 H+ [periplasm] + Menaquinol 8 [cytosol] + NAD+ [cytosol]. NADH dehydrogenase (menaquinone-8 & 3 protons) (periplasm) (EC 1.6.5.3), encoded by (k141_150_100 and k141_150_89 and k141_150_90 and k141_150_91 and k141_150_92 and k141_150_93 and k141_150_94 and k141_150_96 and k141_150_97 and k141_150_98 and k141_150_99) or (k141_150_100 and k141_150_88 and k141_150_89 and k141_150_90 and k141_150_91 and k141_150_92 and k141_150_93 and k141_150_94 and k141_150_95 and k141_150_96 and k141_150_97 and k141_150_98 and k141_150_99).
- H+ [periplasm] + Menaquinol 8 [cytosol] + Trimethylamine N-oxide [periplasm] => H2O [periplasm] + Menaquinone 8 [cytosol] + Trimethylamine [periplasm]. Trimethylamine N-oxide reductase (menaquinol 8) (periplasm), encoded by k141_322_59 or (k141_284_137 and k141_284_138) or (k141_322_59 and k141_322_60).
- H+ + Menaquinone 8 + NADPH => Menaquinol 8 + NADP+ in the cytosol. NADPH Quinone Reductase (Menaquinone-8), encoded by k141_284_130 or k141_76_54 or (k141_147_9 and k141_150_95).
- 2-Demethylmenaquinol 8 [cytosol] + 2 H+ [periplasm] + Thiosulfate [periplasm] => 2-Demethylmenaquinone 8 [cytosol] + Hydrogen sulfide [periplasm] + 2 H+ [cytosol] + Sulfite [periplasm]. Thiosulfate Dehydrogenase Demethylmenaquinol 8  periplasm, encoded by k141_293_25 and k141_293_26 and k141_296_8.
- 2-Demethylmenaquinone 8 + Glycerol 3-phosphate => 2-Demethylmenaquinol 8 + Dihydroxyacetone phosphate in the cytosol. Glycerol-3-phosphate dehydrogenase (demethylmenaquinone-8) (EC 1.1.99.5), encoded by (k141_150_56 and k141_150_57) or (k141_150_55 and k141_150_56 and k141_150_57).
- 2-Demethylmenaquinol 8 [cytosol] + Dimethyl sulfoxide [periplasm] => 2-Demethylmenaquinone 8 [cytosol] + Dimethyl sulfide [periplasm] + H2O [periplasm]. Dimethyl sulfoxide reductase (Demethylmenaquinol 8) (periplasm), encoded by k141_296_7 or k141_322_59 or (k141_296_7 and k141_296_8) or (k141_322_59 and k141_322_60) or (k141_296_6 and k141_296_7 and k141_296_8).
- 2-Demethylmenaquinone 8 [cytosol] + Hydrogen [cytosol] + 2 H+ [cytosol] => 2-Demethylmenaquinol 8 [cytosol] + 2 H+ [periplasm]. Hydrogenase (Demethylmenaquinone-8: 2 protons) (periplasm) (EC 1.18.99.1), encoded by (k141_138_12 and k141_138_9) or (k141_284_153 and k141_284_154) or (k141_284_152 and k141_284_153 and k141_284_154) or (k141_138_10 and k141_138_11 and k141_138_12 and k141_138_9).
- 2-Demethylmenaquinol 8 [cytosol] + Tetrathionate [periplasm] => 2-Demethylmenaquinone 8 [cytosol] + 2 H+ [periplasm] + 2 Thiosulfate [periplasm]. Tetrathionate Dehydrogenase Demethylmenaquinol 8 periplasm, encoded by k141_140_94.
- 2-Demethylmenaquinone 8 [cytosol] + 4 H+ [cytosol] + NADH [cytosol] => 2-Demethylmenaquinol 8 [cytosol] + 3 H+ [periplasm] + NAD+ [cytosol]. NADH dehydrogenase (demethylmenaquinone-8 & 3 protons) (periplasm) (EC 1.6.5.3), encoded by (k141_150_100 and k141_150_89 and k141_150_90 and k141_150_91 and k141_150_92 and k141_150_93 and k141_150_94 and k141_150_96 and k141_150_97 and k141_150_98 and k141_150_99) or (k141_150_100 and k141_150_88 and k141_150_89 and k141_150_90 and k141_150_91 and k141_150_92 and k141_150_93 and k141_150_94 and k141_150_95 and k141_150_96 and k141_150_97 and k141_150_98 and k141_150_99).
- 2-Demethylmenaquinol 8 [cytosol] + H+ [periplasm] + Trimethylamine N-oxide [periplasm] => 2-Demethylmenaquinone 8 [cytosol] + H2O [periplasm] + Trimethylamine [periplasm]. Trimethylamine N-oxide reductase (demethylmenaquinol 8) (periplasm), encoded by k141_322_59 or (k141_284_137 and k141_284_138) or (k141_322_59 and k141_322_60).
- 2-Demethylmenaquinone 8 + H+ + NADH => 2-Demethylmenaquinol 8 + NAD+ in the cytosol. NADH dehydrogenase (demethylmenaquinone-8 & 0 protons), encoded by k141_24_34 or k141_284_130 or k141_284_35 or k141_342_65 or (k141_150_88 and k141_150_89 and k141_150_90 and k141_150_91 and k141_150_92 and k141_150_95 and k141_150_96 and k141_150_98 and k141_150_99 and k141_74_59) or (k141_150_100 and k141_150_88 and k141_150_89 and k141_150_90 and k141_150_91 and k141_150_92 and k141_150_93 and k141_150_94 and k141_150_95 and k141_150_96 and k141_150_97 and k141_150_98 and k141_150_99 and k141_284_35) or (k141_150_100 and k141_150_88 and k141_150_89 and k141_150_90 and k141_150_91 and k141_150_92 and k141_150_93 and k141_150_94 and k141_150_95 and k141_150_96 and k141_150_97 and k141_150_98 and k141_150_99 and k141_4_69).
- 2-Demethylmenaquinone 8 + H+ + NADPH => 2-Demethylmenaquinol 8 + NADP+ in the cytosol. NADPH Quinone Reductase (2-Demethylmenaquinone-8), encoded by k141_76_54.
- 2 H+ [periplasm] + Ubiquinol-8 [cytosol] + Thiosulfate [periplasm] => Hydrogen sulfide [periplasm] + 2 H+ [cytosol] + Ubiquinone-8 [cytosol] + Sulfite [periplasm]. Thiosulfate Dehydrogenase ubiquinone 8  periplasm, encoded by k141_293_25 and k141_293_26 and k141_296_8.
- 2 H+ [extracellular space] + NADH [cytosol] + NADP+ [cytosol] => 2 H+ [cytosol] + NAD+ [cytosol] + NADPH [cytosol]. NAD(P) transhydrogenase (EC 1.6.1.1), encoded by k141_4_69.
- 2 H+ [periplasm] + NADH [cytosol] + NADP+ [cytosol] => 2 H+ [cytosol] + NAD+ [cytosol] + NADPH [cytosol]. NAD(P) transhydrogenase (periplasm) (EC 1.6.1.1), encoded by k141_4_69 or (k141_172_10 and k141_172_9).
- H+ + NADPH + Oxidized thioredoxin => NADP+ + Reduced thioredoxin in the cytosol. Thioredoxin reductase (NADPH) (EC 1.6.4.5, 1.8.1.9), encoded by k141_190_175 or k141_251_21 or k141_296_14 or k141_299_16 or k141_321_63 or k141_78_16 or (k141_190_175 and k141_78_16) or (k141_296_14 and k141_321_63) or (k141_296_14 and k141_78_16).
- Ubiquinol-8 [cytosol] + Trithionate [extracellular space] => 4 H+ [cytosol] + Ubiquinone-8 [cytosol] + Sulfite [extracellular space] + Thiosulfate [extracellular space]. Trithionate Reductase, encoded by k141_140_94.
- L-Carnitine + Crotonobetainyl-CoA <=> L-Carnitinyl-CoA + Crotonobetaine in the cytosol. Crotonobetainyl-CoA: carnitine CoA transferase (EC 2.8.3.21), encoded by k141_342_73.
- L-Carnitinyl-CoA <=> Crotonobetainyl-CoA + H2O in the cytosol. Carnityl-CoA dehydratse (EC 4.2.1.149), encoded by k141_342_75.

Genes: k141_24_10, k141_24_11, k141_24_12, k141_24_13, k141_24_14, k141_24_15, k141_24_16, k141_24_9, k141_24_8, k141_273_9, k141_342_73, k141_342_75, k141_117_13, k141_117_14, k141_220_10, k141_296_15, k141_117_12, k141_117_15, k141_117_16, k141_220_11, k141_284_148, k141_284_147, k141_296_16, k141_220_9, k141_296_7, k141_322_59, k141_296_8, k141_322_60, k141_296_6, k141_172_22, k141_172_24, k141_172_25, k141_243_10, k141_243_11, k141_156_4, k141_156_5, k141_156_6, k141_243_9, k141_190_83, k141_150_56, k141_150_57, k141_150_55, k141_264_93, k141_303_13, k141_138_12, k141_138_9, k141_284_153, k141_284_154, k141_284_152, k141_138_10, k141_138_11, k141_147_30, k141_74_59, k141_74_60, k141_74_62, k141_74_63, k141_74_64, k141_74_61, k141_272_18, k141_67_44, k141_67_45, k141_67_46, k141_318_58, k141_231_5, k141_231_6, k141_231_7, k141_24_34, k141_284_130, k141_284_35, k141_342_65, k141_150_88, k141_150_89, k141_150_90, k141_150_91, k141_150_92, k141_150_95, k141_150_96, k141_150_98, k141_150_99, k141_150_100, k141_150_93, k141_150_94, k141_150_97, k141_4_69, k141_76_54, k141_82_22, k141_147_9, k141_172_9, k141_172_10, k141_69_11, k141_136_6, k141_136_7, k141_136_9, k141_136_8, k141_69_10, k141_69_8, k141_69_9, k141_190_28, k141_190_29, k141_264_128, k141_147_44, k141_76_53, k141_42_3, k141_220_30, k141_220_31, k141_220_32, k141_220_33, k141_140_94, k141_284_137, k141_284_138, k141_190_175, k141_251_21, k141_296_14, k141_299_16, k141_321_63, k141_78_16, k141_293_25, k141_293_26

Subsystem: Oxidative Phosphorylation